faecalibacterium_taiwanense (brovolia/bacmodel): pyruvate fermentation to butanol I
Organism: Faecalibacterium taiwanense
52 reactions and 8 genes.

- NADP + Ethanol <=> H+ + NADPH + Acetaldehyde in the cytosol. Ethanol:NADP+ oxidoreductase (EC 1.1.1.2), encoded by scaffold1_size448814_174.
- CoA + 3-Oxoadipyl-CoA => Acetyl-CoA + Succinyl-CoA in the cytosol. Succinyl-CoA:acetyl-CoA C-acyltransferase (EC 2.3.1.16, 2.3.1.9), encoded by scaffold2_size492260_286.
- 2 Acetyl-CoA <=> CoA + Acetoacetyl-CoA in the cytosol. Acetyl-CoA:acetyl-CoA C-acetyltransferase (EC 2.3.1.16, 2.3.1.9), encoded by scaffold2_size492260_286.
- NAD + (S)-3-Hydroxybutyryl-CoA <=> H+ + NADH + Acetoacetyl-CoA in the cytosol. (S)-3-Hydroxybutanoyl-CoA:NAD+ oxidoreductase (EC 1.1.1.35), encoded by scaffold2_size492260_288.
- Acetyl-CoA + Propionyl-CoA <=> CoA + 2-Methylacetoacetyl-CoA in the cytosol. acetyl-CoA:propanoyl-CoA 2-C-acetyltransferase (EC 2.3.1.16, 2.3.1.9), encoded by scaffold2_size492260_286.
- Acetyl-CoA + Butyryl-CoA <=> CoA + 3-Oxohexanoyl-CoA in the cytosol. butanoyl-CoA:acetyl-CoA C-butanoyltransferase (EC 2.3.1.16, 2.3.1.9), encoded by scaffold2_size492260_286.
- NAD + (S)-Hydroxyhexanoyl-CoA <=> H+ + NADH + 3-Oxohexanoyl-CoA in the cytosol. (S)-Hydroxyhexanoyl-CoA:NAD+ oxidoreductase (EC 1.1.1.35), encoded by scaffold2_size492260_288.
- Acetyl-CoA + Octanoyl-CoA <=> CoA + 3-Oxodecanoyl-CoA in the cytosol. Octanoyl-CoA:acetyl-CoA C-acyltransferase (EC 2.3.1.16, 2.3.1.9), encoded by scaffold2_size492260_286.
- NAD + (S)-Hydroxydecanoyl-CoA <=> H+ + NADH + 3-Oxodecanoyl-CoA in the cytosol. (S)-Hydroxydecanoyl-CoA:NAD+ oxidoreductase (EC 1.1.1.35), encoded by scaffold2_size492260_288.
- Acetyl-CoA + Myristoyl-CoA <=> CoA + 3-Oxopalmitoyl-CoA in the cytosol. myristoyl-CoA:acetylCoA C-myristoyltransferase (EC 2.3.1.16, 2.3.1.9), encoded by scaffold2_size492260_286.
- NAD + (S)-3-Hydroxyhexadecanoyl-CoA <=> H+ + NADH + 3-Oxopalmitoyl-CoA in the cytosol. (S)-3-Hydroxyhexadecanoyl-CoA:NAD+ oxidoreductase (EC 1.1.1.35), encoded by scaffold2_size492260_288.
- Acetyl-CoA + Decanoyl-CoA <=> CoA + 3-Oxododecanoyl-CoA in the cytosol. Decanoyl-CoA:acetyl-CoA C-acyltransferase (EC 2.3.1.16, 2.3.1.9), encoded by scaffold2_size492260_286.
- NAD + (S)-3-Hydroxydodecanoyl-CoA <=> H+ + NADH + 3-Oxododecanoyl-CoA in the cytosol. (S)-3-Hydroxydodecanoyl-CoA:NAD+ oxidoreductase (EC 1.1.1.35), encoded by scaffold2_size492260_288.
- Acetyl-CoA + Hexanoyl-CoA <=> CoA + 3-Oxooctanoyl-CoA in the cytosol. Hexanoyl-CoA:acetyl-CoA C-acyltransferase (EC 2.3.1.16, 2.3.1.9), encoded by scaffold2_size492260_286.
- NAD + (S)-Hydroxyoctanoyl-CoA <=> H+ + NADH + 3-Oxooctanoyl-CoA in the cytosol. (S)-Hydroxyoctanoyl-CoA:NAD+ oxidoreductase (EC 1.1.1.35), encoded by scaffold2_size492260_288.
- CoA + Benzoyl acetyl-CoA <=> H+ + Acetyl-CoA + Benzoyl-CoA in the cytosol. rxn03796 (EC 2.3.1.16, 2.3.1.9), encoded by scaffold2_size492260_286.
- Acetyl-CoA + Acyl-CoA <=> CoA + 3-Oxoacyl-CoA in the cytosol. Acyl-CoA:acetyl-CoA C-acyltransferase (EC 2.3.1.16, 2.3.1.9), encoded by scaffold2_size492260_286.
- NAD + (S)-3-Hydroxyacyl-CoA <=> H+ + NADH + 3-Oxoacyl-CoA in the cytosol. (3S)-3-Hydroxyacyl-CoA:NAD+ oxidoreductase (EC 1.1.1.35), encoded by scaffold2_size492260_288.
- H+ + CO2 + Acetyl-CoA + 2 Reducedferredoxin <=> Pyruvate + CoA + 2 Oxidizedferredoxin in the cytosol. pyruvate ferredoxin oxidoreductase (EC 1.2.7.1), no gene assigned.
- 2 NADH + Crotonyl-CoA + 2 Oxidizedferredoxin => 2 NAD + Butyryl-CoA + 2 Reducedferredoxin in the cytosol. Butyryl-CoA dehydrogenase (Etf complex) (EC 1.3.1.109), encoded by scaffold2_size492260_290 or scaffold2_size492260_291.
- NAD + CoA + Butanal <=> H+ + NADH + Butyryl-CoA in the cytosol. butanal:NAD+ oxidoreductase (CoA-acylating) (EC 1.2.1.10), encoded by scaffold4_size319973_190.
- Acetyl-CoA + Lauroyl-CoA <=> CoA + 3-Oxotetradecanoyl-CoA in the cytosol. Lauroyl-CoA:acetyl-CoA C-acyltransferase (EC 2.3.1.16, 2.3.1.9), encoded by scaffold2_size492260_286.
- H+ + NADH + 3-Oxotetradecanoyl-CoA => NAD + (S)-3-Hydroxytetradecanoyl-CoA in the cytosol. (S)-3-Hydroxytetradecanoyl-CoA:NAD+ oxidoreductase (EC 1.1.1.35), encoded by scaffold2_size492260_288.
- Acetyl-CoA + OPC6-CoA <=> CoA + 3-Oxo-OPC8-CoA in the cytosol. rxn07681 (EC 2.3.1.16, 2.3.1.9), encoded by scaffold2_size492260_286.
- NAD + 3-Hydroxy-OPC8-CoA <=> H+ + NADH + 3-Oxo-OPC8-CoA in the cytosol. rxn07680 (EC 1.1.1.35), encoded by scaffold2_size492260_288.
- Acetyl-CoA + OPC4-CoA <=> CoA + 3-Oxo-OPC6-CoA in the cytosol. rxn07685 (EC 2.3.1.16, 2.3.1.9), encoded by scaffold2_size492260_286.
- NAD + 3-Hydroxy-OPC6-CoA <=> H+ + NADH + 3-Oxo-OPC6-CoA in the cytosol. rxn07684 (EC 1.1.1.35), encoded by scaffold2_size492260_288.
- Acetyl-CoA + (+)-7-Isojasmonic acid CoA <=> CoA + 3-Oxo-OPC4-CoA in the cytosol. rxn07689 (EC 2.3.1.16, 2.3.1.9), encoded by scaffold2_size492260_286.
- NAD + 3-Hydroxy-OPC4-CoA <=> H+ + NADH + 3-Oxo-OPC4-CoA in the cytosol. rxn07688 (EC 1.1.1.35), encoded by scaffold2_size492260_288.
- Acetyl-CoA + (4Z,7Z,10Z,13Z,16Z,19Z)-Docosahexaenoyl-CoA <=> CoA + (6Z,9Z,12Z,15Z,18Z,21Z)-3-Oxotetracosahexa-6,9,12,15,18,21-enoyl-CoA in the cytosol. rxn07727 (EC 2.3.1.16, 2.3.1.9), encoded by scaffold2_size492260_286.
- Acetyl-CoA + (4Z,7Z,10Z,13Z,16Z)-Docosapentaenoyl-CoA <=> CoA + (6Z,9Z,12Z,15Z,18Z)-3-Oxotetracosapenta-6,9,12,15,18-enoyl-CoA in the cytosol. rxn07743 (EC 2.3.1.16, 2.3.1.9), encoded by scaffold2_size492260_286.
- CoA + 7-Methyl-3-oxo-6-octenoyl-CoA <=> Acetyl-CoA + 5-Methylhex-4-enoyl-CoA in the cytosol. 7-methyl-3-oxo-6-octenoyl-CoA:acetyl-CoA C-acyltransferase (EC 2.3.1.16, 2.3.1.9), encoded by scaffold2_size492260_286.
- CoA + 5-Methyl-3-oxo-4-hexenoyl-CoA <=> H+ + Acetyl-CoA + Dimethylacryloyl-CoA in the cytosol. 3-methylcrotonyl-CoA:acetyl-CoA C-acyltransferase (EC 2.3.1.16, 2.3.1.9), encoded by scaffold2_size492260_286.
- NADP + Glycerol <=> H+ + NADPH + D-Glyceraldehyde in the cytosol. Glycerol:NADP+ oxidoreductase (EC 1.1.1.2), encoded by scaffold1_size448814_174.
- NADPH + Mevaldate => NADP + Mevalonic acid in the cytosol. (R)-Mevalonate:NADP+ oxidoreductase (EC 1.1.1.2), encoded by scaffold1_size448814_174.
- NADP + Tryptophol <=> H+ + NADPH + Indoleacetaldehyde in the cytosol. indole-3-ethanol:NADP+ oxidoreductase (EC 1.1.1.2), encoded by scaffold1_size448814_174.
- (S)-3-Hydroxybutyryl-CoA <=> H2O + Crotonyl-CoA in the cytosol. (S)-3-Hydroxybutanoyl-CoA hydro-lyase (EC 4.2.1.150), encoded by scaffold2_size492260_287 or scaffold5_size311984_113.
- (R)-3-Hydroxybutanoyl-CoA <=> H2O + Crotonyl-CoA in the cytosol. (3R)-3-Hydroxybutanoyl-CoA hydro-lyase (EC 4.2.1.150), encoded by scaffold2_size492260_287 or scaffold5_size311984_113.
- H2O + H+ + Crotonyl-CoA <=> 3-Hydroxybutanoyl-CoA in the cytosol. rxn03874 (EC 4.2.1.150), encoded by scaffold2_size492260_287 or scaffold5_size311984_113.
- H+ + NADH + Butanal <=> NAD + n-Butanol in the cytosol. rxn02527 (EC 1.1.1.-), encoded by scaffold1_size448814_174.
- H+ + NADPH + Butanal <=> NADP + n-Butanol in the cytosol. rxn02528 (EC 1.1.1.2), encoded by scaffold1_size448814_174.
- NAD + 3alpha,7alpha,24-Trihydroxy-5beta-cholestanoyl-CoA <=> H+ + NADH + 3alpha,7alpha-Dihydroxy-5beta-24-oxocholestanoyl-CoA in the cytosol. 3alpha,7alpha,24-trihydroxy-5beta-cholestanoyl-CoA:NAD+ oxidoreductase (EC 1.1.1.35), encoded by scaffold2_size492260_288.
- CoA + 3alpha,7alpha-Dihydroxy-5beta-24-oxocholestanoyl-CoA => Propionyl-CoA + Chenodeoxyglycocholoyl-CoA in the cytosol. acetyl-CoA C-acyltransferase, putative / 3-ketoacyl-CoA thiolase, putative (EC 2.3.1.16, 2.3.1.9), encoded by scaffold2_size492260_286.
- NAD + 3alpha,7alpha,12alpha,24-Tetrahydroxy-5beta-cholestanoyl-CoA <=> H+ + NADH + 3alpha,7alpha,12alpha-Trihydroxy-5beta-24-oxocholestanoyl-CoA in the cytosol. 3alpha,7alpha,12alpha,24-tetrahydroxy-5beta-cholestanoyl-CoA:NAD+ oxidoreductase (EC 1.1.1.35), encoded by scaffold2_size492260_288.
- NAD + (24R,25R)-3alpha,7alpha,12alpha,24-Tetrahydroxy-5beta-cholestan-26- oyl-CoA <=> H+ + NADH + 3alpha,7alpha,12alpha-Trihydroxy-5beta-24-oxocholestanoyl-CoA in the cytosol. 3alpha,7alpha,12alpha,24-tetrahydroxy-5beta-cholestanoyl-CoA:NAD+ oxidoreductase (EC 1.1.1.35), encoded by scaffold2_size492260_288.
- NADP + 6-Hydroxyhexanoate <=> H+ + NADPH + 6-Oxohexanoate in the cytosol. 6-Hydroxyhexanoate:NADP+ oxidoreductase (EC 1.1.1.2), encoded by scaffold1_size448814_174.
- NAD + (Hydroxymethylphenyl)succinyl-CoA <=> H+ + NADH + Benzoylsuccinyl-CoA in the cytosol. (3S)-3-Hydroxyacyl-CoA:NAD+ oxidoreductase (EC 1.1.1.35), encoded by scaffold2_size492260_288.
- H+ + NADH + 3-Oxoadipyl-CoA => NAD + (3S)-3-Hydroxyadipyl-CoA in the cytosol. (S)-3-hydroxyacyl-CoA:NAD+ oxidoreductase (EC 1.1.1.35), encoded by scaffold2_size492260_288.
- NAD + 3-Hydroxy-5-methylhex-4-enoyl-CoA <=> H+ + NADH + 5-Methyl-3-oxo-4-hexenoyl-CoA in the cytosol. 3-hydroxy-5-methylhex-4-enoyl-CoA:NAD+ oxidoreductase (EC 1.1.1.35), encoded by scaffold2_size492260_288.
- NAD + (S)-3-Hydroxyoctadecanoyl-CoA => H+ + NADH + 3-Oxostearoyl-CoA in the cytosol. 3-hydroxyacyl-CoA dehydrogenase (3-oxooctadecanoyl-CoA) (EC 1.1.1.35), encoded by scaffold2_size492260_288.
- CoA + 3-Oxostearoyl-CoA => H+ + Acetyl-CoA + Palmitoyl-CoA in the cytosol. 3-ketoacyl-CoA thiolase (EC 2.3.1.16, 2.3.1.9), encoded by scaffold2_size492260_286.
- NAD + (2R)-3-hydroxy-2-methylpropanoate <=> H+ + NADH + (2S)-2-methyl-3-oxopropanoate in the cytosol. 3-Hydroxy-2-methylpropanoate:NAD+ oxidoreductase (EC 1.1.1.35), encoded by scaffold2_size492260_288.